Secondary transporters in an organism or community that the file does not name
Subsystem of A_ory_gurobi (Anna-cell/mimeco), a genome-scale metabolic model of an organism or community that the file does not name. It holds 6 reactions and 3 genes.
The model file names no subsystems; reactions are grouped by the subsystem or pathway that their identifiers have in BiGG, VMH, KEGG or MetaCyc, so a group may be only a fragment of its pathway.

reaction | equation | compartment | EC | gene rule | PMID
ABG4t2 | 4-aminobenzoate-glutamate [extracellular space] + H+ [extracellular space] -> 4-aminobenzoate-glutamate [cytosol] + H+ [cytosol] | several | - | - | -
CAt6 | Calcium [cytosol] + Sodium [extracellular space] <-> Calcium [extracellular space] + Sodium [cytosol] | several | - | - | -
Chorismate transport inout via proton symport | Chorismate [extracellular space] + H+ [extracellular space] -> Chorismate [cytosol] + H+ [cytosol] | several | - | - | -
NAt6 | H+ [extracellular space] + Sodium [extracellular space] -> H+ [cytosol] + Sodium [cytosol] | several | - | WP_089178589.1 | -
XANt3 | Uracil [extracellular space] + Xanthine [extracellular space] -> Uracil [cytosol] + Xanthine [cytosol] | several | - | WP_089179319.1 | -
Major Facilitator(MFS) TCDB:2.A.1.14.6 | Sodium [extracellular space] + Phosphate [extracellular space] -> Sodium [cytosol] + Phosphate [cytosol] | several | - | WP_006115060.1 | -